Nucleotide Salvage Pathway in Lactobacillus ingluviei str Autruche 4
Subsystem of EMBL GEMs Lactobacillus ingluviei str Autruche 4, a genome-scale metabolic model of Lactobacillus ingluviei str Autruche 4. It holds 66 reactions and 37 genes.
The model file names no subsystems; reactions are grouped by the subsystem or pathway that their identifiers have in BiGG, VMH, KEGG or MetaCyc, so a group may be only a fragment of its pathway.

1. Adenylate kinase (ADK1), EC 2.7.4.3
   AMP + ATP ⇌ 2 ADP  (cytosol)
   Genes: WP_040469737.1

2. Adenylate cyclase (ADNCYC), EC 4.6.1.1
   ATP → CAMP + Diphosphate  (cytosol)

3. 3',5'-cyclic-nucleotide phosphodiesterase (PDE1), EC 3.1.4.53
   CAMP + H2O → AMP + H+  (cytosol)
   Genes: WP_019206405.1

4. Adenosine kinase (ADNK1), EC 2.7.1.74
   Adenosine + ATP → ADP + AMP + H+  (cytosol)
   Genes: WP_019206798.1

5. ADPribose diphosphatase (ADPRDP), EC 3.6.1.13
   ADPribose + H2O → AMP + 2 H+ + Alpha-D-Ribose 5-phosphate  (cytosol)
   Genes: WP_019205110.1 or WP_019206418.1 or WP_019206609.1

6. ATP amine hydrolysis (spontaneous) (ATPHs), EC 3.5.4.18
   ATP + H+ + H2O → ITP + Ammonium  (cytosol)
   Genes: none (spontaneous)

7. Nucleoside-triphosphatase (ITP) (NTP10), EC 3.6.1.5
   H2O + ITP → H+ + IDP + Phosphate  (cytosol)
   Genes: WP_019205820.1

8. Nucleoside triphosphate pyrophosphorylase (itp) (NTPP9), EC 3.6.1.8
   H2O + ITP → H+ + IMP + Diphosphate  (cytosol)
   Genes: WP_019206839.1

9. Cytosine deaminase (CSND), EC 3.5.4.1
   Cytosine + H+ + H2O → Ammonium + Uracil  (cytosol)
   Genes: WP_019206328.1 or WP_019206886.1

10. Deoxyuridine phosphorylase (DURIPP), EC 2.4.2.4
   Deoxyuridine + Phosphate ⇌ 2-Deoxy-D-ribose 1-phosphate + Uracil  (cytosol)
   Genes: WP_019205306.1 or WP_019205860.1

11. Purine-nucleoside phosphorylase (Deoxyadenosine) (PUNP2), EC 2.4.2.1
   Deoxyadenosine + Phosphate ⇌ 2-Deoxy-D-ribose 1-phosphate + Adenine  (cytosol)
   Genes: WP_019205860.1

12. Purine-nucleoside phosphorylase (Deoxyguanosine) (PUNP4), EC 2.4.2.4
   Deoxyguanosine + Phosphate ⇌ 2-Deoxy-D-ribose 1-phosphate + Guanine  (cytosol)
   Genes: WP_019205860.1

13. Purine-nucleoside phosphorylase (Deoxyinosine) (PUNP6), EC 2.4.2.4
   Deoxyinosine + Phosphate ⇌ 2-Deoxy-D-ribose 1-phosphate + Hypoxanthine  (cytosol)
   Genes: WP_019205860.1

14. Thymidine phosphorylase (TMDPP), EC 2.4.2.4
   Phosphate + Thymidine ⇌ 2-Deoxy-D-ribose 1-phosphate + Thymine  (cytosol)
   Genes: WP_019205306.1

15. Hypoxanthine phosphoribosyltransferase (Hypoxanthine) (HXPRT), EC 2.4.2.8
   Hypoxanthine + 5-Phospho-alpha-D-ribose 1-diphosphate → IMP + Diphosphate  (cytosol)
   Genes: WP_019205800.1 or WP_019206540.1

16. Purine-nucleoside phosphorylase (Inosine) (PUNP5), EC 2.4.2.15
   Inosine + Phosphate ⇌ Hypoxanthine + Alpha-D-Ribose 1-phosphate  (cytosol)
   Genes: WP_019205860.1

17. Purine-nucleoside phosphorylase (Adenosine) (PUNP1), EC 2.4.2.1
   Adenosine + Phosphate ⇌ Adenine + Alpha-D-Ribose 1-phosphate  (cytosol)
   Genes: WP_019205860.1

18. Adenine phosphoribosyltransferase (ADPT), EC 2.4.2.8
   Adenine + 5-Phospho-alpha-D-ribose 1-diphosphate → AMP + Diphosphate  (cytosol)
   Genes: WP_019205866.1 or WP_019206517.1

19. Purine-nucleoside phosphorylase (Guanosine) (PUNP3), EC 2.4.2.15
   Guanosine + Phosphate ⇌ Guanine + Alpha-D-Ribose 1-phosphate  (cytosol)
   Genes: WP_019205860.1

20. Guanine phosphoribosyltransferase (GUAPRT), EC 2.4.2.8
   Guanine + 5-Phospho-alpha-D-ribose 1-diphosphate → GMP + Diphosphate  (cytosol)
   Genes: WP_019205866.1 or WP_019206517.1 or WP_019206540.1

21. Guanylate kinase (GMP:ATP) (GK1), EC 2.7.4.8
   ATP + GMP ⇌ ADP + GDP  (cytosol)
   Genes: WP_019206645.1 or WP_040469719.1

22. Purine-nucleoside phosphorylase (Xanthosine) (PUNP7), EC 2.4.2.1
   Phosphate + Xanthosine ⇌ Alpha-D-Ribose 1-phosphate + Xanthine  (cytosol)
   Genes: WP_019205860.1

23. Pyrimidine-nucleoside phosphorylase (uracil) (PYNP2r), EC 2.4.2.3
   Phosphate + Uridine ⇌ Alpha-D-Ribose 1-phosphate + Uracil  (cytosol)
   Genes: WP_019205306.1

24. Uracil phosphoribosyltransferase (UPPRT), EC 2.4.2.9
   5-Phospho-alpha-D-ribose 1-diphosphate + Uracil → Diphosphate + UMP  (cytosol)
   Genes: WP_019205283.1 or WP_081583829.1

25. UMP kinase (UMPK), EC 2.7.4.4
   ATP + UMP ⇌ ADP + UDP  (cytosol)
   Genes: WP_019205648.1 or WP_040469810.1

26. Xanthine phosphoribosyltransferase (XPPT), EC 2.4.2.8
   5-Phospho-alpha-D-ribose 1-diphosphate + Xanthine → Diphosphate + Xanthosine 5'-phosphate  (cytosol)
   Genes: WP_019206017.1 or WP_019206517.1

27. ATP:cytidine 5'-phosphotransferase (CYTDK1), EC 2.7.1.48
   ATP + Cytidine → ADP + CMP + H+  (cytosol)
   Genes: WP_040469708.1

28. Cytidine kinase (GTP) (CYTDK2), EC 2.7.1.48
   Cytidine + GTP → CMP + GDP + H+  (cytosol)
   Genes: WP_040469708.1

29. Cytidylate kinase (CMP) (CYTK1), EC 2.7.4.25
   ATP + CMP ⇌ ADP + CDP  (cytosol)
   Genes: WP_040469810.1

30. Ribonucleoside-diphosphate reductase (CDP) (RNDR3), EC 1.17.4.1
   CDP + Reduced thioredoxin → DCDP + H2O + Oxidized thioredoxin  (cytosol)
   Genes: WP_019206398.1 or (WP_019206888.1 and WP_019206889.1)

31. Cytidylate kinase (dCMP) (CYTK2), EC 2.7.4.25
   ATP + DCMP ⇌ ADP + DCDP  (cytosol)
   Genes: WP_040469810.1

32. Deoxyadenylate kinase (DADK), EC 2.7.4.3
   ATP + DAMP ⇌ ADP + DADP  (cytosol)
   Genes: WP_019205374.1 or WP_040469737.1

33. Deoxyguanylate kinase (dGMP:ATP) (DGK1), EC 2.7.4.8
   ATP + DGMP ⇌ ADP + DGDP  (cytosol)
   Genes: WP_019206645.1 or WP_040469719.1

34. Deoxyuridine kinase (ATP:Deoxyuridine) (DURIK1), EC 2.7.1.21
   ATP + Deoxyuridine → ADP + DUMP + H+  (cytosol)
   Genes: WP_019205279.1

35. Thymidylate synthase (TMDS), EC 2.1.1.45
   DUMP + 5,10-Methylenetetrahydrofolate → 7,8-Dihydrofolate + DTMP  (cytosol)
   Genes: WP_019205376.1

36. DTMP kinase (DTMPK), EC 2.7.4.9
   ATP + DTMP ⇌ ADP + DTDP  (cytosol)
   Genes: WP_019206147.1

37. Nucleoside-diphosphate kinase (ATP:dTDP) (NDPK4), EC 2.7.4.6
   ATP + DTDP ⇌ ADP + DTTP  (cytosol)

38. Uridylate kinase (dUMP) (URIDK2r), EC 2.7.4.9
   ATP + DUMP ⇌ ADP + DUDP  (cytosol)
   Genes: WP_019205648.1 or WP_019206147.1 or WP_040469810.1

39. GTP amine hydrolysis (spontaneous) (GTPHs)
   GTP + H+ + H2O → Ammonium + XTP  (cytosol)
   Genes: none (spontaneous)

40. Nucleoside triphosphate pyrophosphorylase (xtp) (NTPP11), EC 3.6.1.66
   H2O + XTP → H+ + Diphosphate + Xanthosine 5'-phosphate  (cytosol)
   Genes: WP_019206839.1

41. Inosine hydrolase (INSH), EC 3.2.2.8
   H2O + Inosine → Hypoxanthine + D-Ribose  (cytosol)
   Genes: WP_019206384.1 or WP_019206637.1

42. Nicotinate-nucleotide adenylyltransferase (NNATr), EC 2.7.7.18
   ATP + H+ + Nicotinate D-ribonucleotide ⇌ Deamino-NAD+ + Diphosphate  (cytosol)
   Genes: WP_019205697.1

43. 5'-nucleotidase (UMP) (NTD2pp), EC 3.1.3.5
   H2O + UMP → Phosphate + Uridine  (periplasm)
   Genes: WP_019205628.1

44. 5'-nucleotidase (dGMP) (NTD8), EC 3.1.3.89
   DGMP + H2O → Deoxyguanosine + Phosphate  (cytosol)

45. Nucleoside-triphosphatase (GTP) (NTP3), EC 3.6.5.6
   GTP + H2O → GDP + H+ + Phosphate  (cytosol)
   Genes: WP_019205820.1

46. Nucleoside-triphosphatase (CTP) (NTP5), EC 3.6.1.5
   CTP + H2O → CDP + H+ + Phosphate  (cytosol)
   Genes: WP_019205820.1

47. Nucleoside triphosphate pyrophosphorylase (ctp) (NTPP4), EC 3.6.1.8
   CTP + H2O → CMP + H+ + Diphosphate  (cytosol)
   Genes: WP_019206609.1

48. Pyruvate kinase(2) (PYK2), EC 2.7.1.40
   H+ + Phosphoenolpyruvate + UDP → Pyruvate + UTP  (cytosol)

49. Ribonucleoside triphosphate reductase  UTP (RNTR4), EC 1.17.4.2
   Reduced thioredoxin + UTP → DUTP + H2O + Oxidized thioredoxin  (cytosol)
   Genes: WP_040469669.1

50. DUTP diphosphatase (DUTPDP), EC 3.6.1.23
   DUTP + H2O → DUMP + H+ + Diphosphate  (cytosol)
   Genes: WP_019206954.1

51. Pyruvate kinase(3) (PYK3), EC 2.7.1.40
   GDP + H+ + Phosphoenolpyruvate → GTP + Pyruvate  (cytosol)

52. Ribonucleoside-diphosphate reductase (ADP) (RNDR1), EC 1.17.4.1
   ADP + Reduced thioredoxin → DADP + H2O + Oxidized thioredoxin  (cytosol)
   Genes: WP_019206398.1

53. Ribonucleoside-diphosphate reductase (GDP) (RNDR2), EC 1.17.4.1
   GDP + Reduced thioredoxin → DGDP + H2O + Oxidized thioredoxin  (cytosol)
   Genes: WP_019206398.1 or (WP_019206888.1 and WP_019206889.1)

54. Ribonucleoside-diphosphate reductase (UDP) (RNDR4), EC 1.17.4.1
   Reduced thioredoxin + UDP → DUDP + H2O + Oxidized thioredoxin  (cytosol)
   Genes: WP_019206398.1

55. Ribonucleoside triphosphate reductase  ATP (RNTR1), EC 1.17.4.2
   ATP + Reduced thioredoxin → DATP + H2O + Oxidized thioredoxin  (cytosol)
   Genes: WP_040469669.1

56. DATP amine hydrolysis (spontaneous) (DATPHs)
   DATP + H+ + H2O → DITP + Ammonium  (cytosol)
   Genes: none (spontaneous)

57. Nucleoside triphosphate pyrophosphorylase (ditp) (NTPP10), EC 3.6.1.66
   DITP + H2O → DIMP + H+ + Diphosphate  (cytosol)
   Genes: WP_019206839.1

58. 5'-nucleotidase (dIMP) (NTD12)
   DIMP + H2O → Deoxyinosine + Phosphate  (cytosol)

59. Ribonucleoside triphosphate reductase  GTP (RNTR2), EC 1.17.4.2
   GTP + Reduced thioredoxin → DGTP + H2O + Oxidized thioredoxin  (cytosol)
   Genes: WP_040469669.1

60. Ribonucleoside triphosphate reductase  CTP (RNTR3), EC 1.17.4.2
   CTP + Reduced thioredoxin → DCTP + H2O + Oxidized thioredoxin  (cytosol)
   Genes: WP_040469669.1

61. Nucleoside triphosphate pyrophosphorylase (dctp) (NTPP3), EC 3.6.1.65
   DCTP + H2O → DCMP + H+ + Diphosphate  (cytosol)
   Genes: WP_019206609.1

62. 5'-nucleotidase (dCMP) (NTD3), EC 3.1.3.89
   DCMP + H2O → Deoxycytidine + Phosphate  (cytosol)

63. Thymidine kinase (ATP:thymidine) (TMDK1), EC 2.7.1.21
   ATP + Thymidine → ADP + DTMP + H+  (cytosol)
   Genes: WP_019205279.1

64. Uridine kinase  ATPUridine (URIK1), EC 2.7.1.48
   ATP + Uridine → ADP + H+ + UMP  (cytosol)
   Genes: WP_040469708.1

65. Uridine kinase (GTP:Uridine) (URIK2), EC 2.7.1.48
   GTP + Uridine → GDP + H+ + UMP  (cytosol)
   Genes: WP_040469708.1

66. Xanthosine hydrolase (XTSNH), EC 3.2.2.1
   H2O + Xanthosine → D-Ribose + Xanthine  (cytosol)
   Genes: WP_019206384.1